A KEGG organism pathway
Organism: Coxiella endosymbiont of Amblyomma sculptum (Prokaryotes > Bacteria > other Gammaproteobacteria > Coxiella)
Projected from a reference pathway through KEGG orthologs, so not all of it need apply to this organism.

Reactions:
* L-Glutamine => Carbamoyl phosphate. 2 ATP + L-Glutamine + HCO3- + H2O <=> 2 ADP + Orthophosphate + L-Glutamate + Carbamoyl phosphate (R00575, EC 6.3.5.5). Catalysed by carbamoyl-phosphate synthase large subunit: EGQ50_02035; carbamoyl-phosphate synthase small subunit: EGQ50_02030.
* L-Glutamate <=> Ammonia. L-Glutamate + NAD+ + H2O <=> 2-Oxoglutarate + Ammonia + NADH + H+ (R00243, EC 1.4.1.2). Catalysed by glutamate dehydrogenase: EGQ50_02665.
* L-Glutamine => Ammonia. L-Glutamine + H2O <=> L-Glutamate + Ammonia (R00256, EC 6.3.5.5). Catalysed by carbamoyl-phosphate synthase large subunit: EGQ50_02035; carbamoyl-phosphate synthase small subunit: EGQ50_02030.
* 2-Oxoglutarate => L-Glutamate. L-Aspartate + 2-Oxoglutarate <=> Oxaloacetate + L-Glutamate (R00355, EC 2.6.1.1). Catalysed by aspartate aminotransferase: EGQ50_02845.

This pathway is Arginine biosynthesis - Coxiella endosymbiont of Amblyomma sculptum.
KEGG pathway cend00220
Class: Metabolism > Amino acid metabolism
